Pentose phosphate pathway in Limosilactobacillus reuteri
Subsystem of Lreu_merged_gapfiled (Lactobacillus_reuteri_MM41A_GEM), a genome-scale metabolic model of Limosilactobacillus reuteri. It holds 8 reactions and 15 genes.
The model file names no subsystems; reactions are grouped by the subsystem or pathway that their identifiers have in BiGG, VMH, KEGG or MetaCyc, so a group may be only a fragment of its pathway.

1. Glucose 6-phosphate dehydrogenase, EC 1.1.1.363, 1.1.1.49
   D-Glucose 6-phosphate + Nicotinamide adenine dinucleotide phosphate <-> 6-phospho-D-glucono-1,5-lactone + H+ + Nicotinamide adenine dinucleotide phosphate - reduced  (cytosol)
   Genes: MBLCLPDI_01921

2. 6-phosphogluconolactonase, EC 3.1.1.31
   6-phospho-D-glucono-1,5-lactone + H2O -> 6-Phospho-D-gluconate + H+  (cytosol)
   Genes: MBLCLPDI_00660

3. Phosphogluconate dehydrogenase, EC 1.1.1.351, 1.1.1.44
   6-Phospho-D-gluconate + Nicotinamide adenine dinucleotide phosphate -> CO2 + Nicotinamide adenine dinucleotide phosphate - reduced + D-Ribulose 5-phosphate  (cytosol)
   Genes: (LLMG_RS12405_missing or MBLCLPDI_01922) or (MBLCLPDI_01922 or lp_1251_missing)

4. Ribulose 5-phosphate 3-epimerase, EC 5.1.3.1
   D-Ribulose 5-phosphate <-> D-Xylulose 5-phosphate  (cytosol)
   Genes: LLMG_RS04875_missing or MBLCLPDI_01299

5. phosphoketolase
   Phosphate + D-Xylulose 5-phosphate <-> Acetyl phosphate + Glyceraldehyde 3-phosphate + H2O  (cytosol)
   Genes: MBLCLPDI_01842 and lp_3551_missing

6. Transketolase, EC 2.2.1.1
   D-Erythrose 4-phosphate + D-Xylulose 5-phosphate <-> D-Fructose 6-phosphate + Glyceraldehyde 3-phosphate  (cytosol)
   Genes: LLMG_RS04440

7. Ribose-5-phosphate isomerase, EC 5.3.1.6
   Alpha-D-Ribose 5-phosphate <-> D-Ribulose 5-phosphate  (cytosol)
   Genes: ((MBLCLPDI_00325 or LLMG_RS04880_missing) or (MBLCLPDI_00325 or b4090_missing)) or (lp_0354_missing or MBLCLPDI_00325)

8. Glucose 6 phosphate isomerase, EC 5.1.3.15, 5.3.1.9
   D-Glucose 6-phosphate <-> Beta D glucose 6 phosphate  (cytosol)
   Genes: MBLCLPDI_00462